One subsystem of bin21.mdl (vicru93/Community-scale-metabolic-modelling-in-AD), a genome-scale metabolic model of an organism or community that the file does not name: 13 reactions and 12 genes.
The model file names no subsystems; reactions are grouped by the subsystem or pathway that their identifiers have in BiGG, VMH, KEGG or MetaCyc, so a group may be only a fragment of its pathway.

reaction | equation | compartment | EC | gene rule | PMID
O4-succinyl-L-homoserine:hydrogen sulfide S-(3-amino-3-carboxypropyl)transferase | H2S + O-Succinyl-L-homoserine -> Succinate + Homocysteine | cytosol | 2.5.1.48, 2.5.1.- | bin21.fa_assembly.RAST.CDS.1189 | -
ATP:L-methionine S-adenosyltransferase | H2O + ATP + L-Methionine -> Phosphate + PPi + S-Adenosyl-L-methionine + H+ | cytosol | 2.5.1.6 | bin21.fa_assembly.RAST.CDS.262 and bin21.fa_assembly.RAST.CDS.262_mRNA | -
S-adenosyl-L-methionine carboxy-lyase [(5-deoxy-5-adenosyl)(3-aminopropyl)methylsulfonium-forming] | S-Adenosyl-L-methionine + H+ -> CO2 + S-Adenosylmethioninamine | cytosol | 4.1.1.50 | - | -
S-Adenosylmethioninamine:putrescine 3-aminopropyltransferase | S-Adenosylmethioninamine + Putrescine -> H+ + 5-Methylthioadenosine + Spermidine | cytosol | 2.5.1.16 | - | -
Methylthioadenosine methylthioribohydrolase | H2O + 5-Methylthioadenosine -> 5-Methylthio-D-ribose + Adenine | cytosol | 3.2.2.16, 3.2.2.9 | - | -
L-Cysteine:2-oxoglutarate aminotransferase | 2-Oxoglutarate + L-Cysteine <-> L-Glutamate + Mercaptopyruvate | cytosol | 2.6.1.3, 2.6.1.1 | bin21.fa_assembly.RAST.CDS.366_mRNA and bin21.fa_assembly.RAST.CDS.366 | -
L-Cysteate:2-oxoglutarate aminotransferase | 2-Oxoglutarate + L-Cysteate <-> L-Glutamate + 3-Sulfopyruvate | cytosol | 2.6.1.1 | bin21.fa_assembly.RAST.CDS.366_mRNA and bin21.fa_assembly.RAST.CDS.366 | -
L-methionine methanethiol-lyase (deaminating;2-oxobutanoate-forming) | H2O + L-Methionine <-> NH3 + 2-Oxobutyrate + MTTL | cytosol | 4.4.1.11 | bin21.fa_assembly.RAST.CDS.416_mRNA and bin21.fa_assembly.RAST.CDS.416 | -
O-acetyl-L-homoserine:hydrogen sulfide S-(3-amino-3-carboxypropyl)transferase | H2S + O-Acetyl-L-homoserine -> Acetate + Homocysteine | cytosol | 2.5.1.49, 4.2.99.10 | bin21.fa_assembly.RAST.CDS.1189 | -
S-Adenosyl-L-homocysteine hydrolase | H2O + S-Adenosyl-homocysteine -> Homocysteine + Adenosine | cytosol | 3.3.1.1 | bin21.fa_assembly.RAST.CDS.1523_mRNA and bin21.fa_assembly.RAST.CDS.1523 | -
O-Succinyl-L-homoserine succinate-lyase (adding cysteine) | L-Cysteine + O-Succinyl-L-homoserine -> Succinate + H+ + (2R)-2-azaniumyl-4-{[(2R)-2-azaniumyl-2-carboxylatoethyl]sulfanyl}butanoate | cytosol | 2.5.1.48, 4.2.99.9 | bin21.fa_assembly.RAST.CDS.1189 | -
O-acetyl-L-homoserine acetate-lyase (L-homocysteine forming) | H2S2O3 + O-Acetyl-L-homoserine + trdrd -> Acetate + H+ + Sulfite + Homocysteine + trdox | cytosol | - | bin21.fa_assembly.RAST.CDS.1189 | -
L-methionine:oxidized-thioredoxin S-oxidoreductase | H2O + L-Methionine + trdox <-> L-Methionine S-oxide + trdrd | cytosol | 1.8.4.13, 1.8.4.14 | bin21.fa_assembly.RAST.CDS.990 or (bin21.fa_assembly.RAST.CDS.2376_mRNA and bin21.fa_assembly.RAST.CDS.2376) | -

Genes: bin21.fa_assembly.RAST.CDS.1189, bin21.fa_assembly.RAST.CDS.262, bin21.fa_assembly.RAST.CDS.262_mRNA, bin21.fa_assembly.RAST.CDS.366_mRNA, bin21.fa_assembly.RAST.CDS.366, bin21.fa_assembly.RAST.CDS.990, bin21.fa_assembly.RAST.CDS.2376_mRNA, bin21.fa_assembly.RAST.CDS.2376, bin21.fa_assembly.RAST.CDS.416_mRNA, bin21.fa_assembly.RAST.CDS.416, bin21.fa_assembly.RAST.CDS.1523_mRNA, bin21.fa_assembly.RAST.CDS.1523

Subsystem: Cysteine and methionine metabolism